A KEGG organism pathway
Organism: Stenotrophomonas sp. WZN-1 (Prokaryotes > Bacteria > other Gammaproteobacteria > Stenotrophomonas)
Projected from a reference pathway through KEGG orthologs, so not all of it need apply to this organism.

[Reaction sequence 1 (genes listed for only part of it)]
(1) Pyruvate => (R)-2-Methylmalate. Reaction R07399. No gene is listed for this step.
(2) (R)-2-Methylmalate <=> 2-Methylmaleate. (R)-2-Methylmalate <=> 2-Methylmaleate + H2O (R03896, EC 4.2.1.35). Catalysed by 3-isopropylmalate/(R)-2-methylmalate dehydratase large subunit: leuC (CCR98_17325); 3-isopropylmalate/(R)-2-methylmalate dehydratase small subunit: leuD (CCR98_17330).
(3) 2-Methylmaleate <=> D-erythro-3-Methylmalate. 2-Methylmaleate + H2O <=> D-erythro-3-Methylmalate (R03898, EC 4.2.1.35). Catalysed by 3-isopropylmalate/(R)-2-methylmalate dehydratase large subunit: leuC; 3-isopropylmalate/(R)-2-methylmalate dehydratase small subunit: leuD.
(4) D-erythro-3-Methylmalate <=> 2-Oxobutanoate. 2-Oxobutanoate + CO2 + NADH + H+ <=> D-erythro-3-Methylmalate + NAD+ (R00994, EC 1.1.1.85). Catalysed by 3-isopropylmalate dehydrogenase: leuB (CCR98_17335).

[Further reactions]
  Pyruvate => (S)-2-Acetolactate. (S)-2-Acetolactate + CO2 <=> 2 Pyruvate (R00226, EC 2.2.1.6). Catalysed by acetolactate synthase I/II/III large subunit: CCR98_09785, CCR98_17300; acetolactate synthase II small subunit: CCR98_17305.
  Itaconate <=> Itaconyl-CoA. ATP + Itaconate + CoA <=> ADP + Orthophosphate + Itaconyl-CoA (R02404, EC 6.2.1.5). Catalysed by succinyl-CoA synthetase alpha subunit: CCR98_16465; succinyl-CoA synthetase beta subunit: CCR98_16470.

The pathway described above: C5-Branched dibasic acid metabolism - Stenotrophomonas sp. WZN-1
KEGG pathway sten00660
Class: Metabolism > Carbohydrate metabolism
